Cardiolipin Biosynthesis CL(i-12:0/i-24:0/i-15:0/i-24:0) (SMP0054793, PW055701)

Organism: Homo sapiens
Category: Disease

Description
Cardiolipin (CL) is an important component of the inner mitochondrial membrane where it constitutes about 20% of the total lipid composition. It is essential for the optimal function of numerous enzymes that are involved in mitochondrial energy metabolism. (Wikipedia) Cardiolipin biosynthesis occurs mainly in the mitochondria, but there also exists an alternative synthesis route for CDP-diacylglycerol that takes place in the endoplasmic reticulum. This second route may supplement this pathway. All membrane-localized enzymes are coloured dark green in the image. First, dihydroxyacetone phosphate (or glycerone phosphate) from glycolysis is used by the cytosolic enzyme glycerol-3-phosphate dehydrogenase [NAD(+)] to synthesize sn-glycerol 3-phosphate. Second, the mitochondrial outer membrane enzyme glycerol-3-phosphate acyltransferase esterifies an acyl-group to the sn-1 position of sn-glycerol 3-phosphate to form 1-acyl-sn-glycerol 3-phosphate (lysophosphatidic acid or LPA). Third, the enzyme 1-acyl-sn-glycerol-3-phosphate acyltransferase converts LPA into phosphatidic acid (PA or 1,2-diacyl-sn-glycerol 3-phosphate) by esterifying an acyl-group to the sn-2 position of the glycerol backbone. PA is then transferred to the inner mitochondrial membrane to continue cardiolipin synthesis. Fourth, magnesium-dependent phosphatidate cytidylyltransferase catalyzes the conversion of PA into CDP-diacylglycerol. Fifth, CDP-diacylglycerol--glycerol-3-phosphate 3-phosphatidyltransferase synthesizes phosphatidylglycerophosphate (PGP). Sixth, phosphatidylglycerophosphatase and protein-tyrosine phosphatase dephosphorylates PGP to form phosphatidylglycerol (PG). Last, cardiolipin synthase catalyzes the synthesis of cardiolipin by transferring a phosphatidyl group from a second CDP-diacylglycerol to PG. It requires a divalent metal cation cofactor. Newly synthesized cardiolipins undergo remodeling, a process carried out by the enzyme tafazzin. A mutated tafazzin gene disrupts this post-synthetic remodeling and causes Barth syndrome (BTHS), an X-linked human disease (PMID: 16973164). BTHS patients seem to lack acyl specificity and consequently, many potential cardiolipin species can exist (PMID: 16226238).

Proteins
Phosphatidate cytidylyltransferase 2 (CDS2, O95674); Cardiolipin synthase (CRLS1, Q9UJA2); CDP-diacylglycerol--glycerol-3-phosphate 3-phosphatidyltransferase, mitochondrial (PGS1, Q32NB8); Glycerol-3-phosphate acyltransferase 1, mitochondrial (GPAM, Q9HCL2); Glycerol-3-phosphate dehydrogenase [NAD(+)], cytoplasmic (GPD1, P21695); Phosphatidylglycerophosphatase and protein-tyrosine phosphatase 1 (PTPMT1, Q8WUK0); 1-acyl-sn-glycerol-3-phosphate acyltransferase epsilon (AGPAT5, Q9NUQ2)

Metabolites
CDP-DG(i-12:0/i-24:0); CDP-DG(i-15:0/i-24:0); CL(i-12:0/i-24:0/i-15:0/i-24:0); Coenzyme A; Cytidine monophosphate; Cytidine triphosphate; Dihydroxyacetone phosphate; Glycerol 3-phosphate; Hydrogen Ion; Isododecanoyl-CoA; Isotetracosanoyl-CoA; LPA(i-12:0/0:0); NAD; NADH; PA(i-12:0/i-24:0); PG(i-12:0/i-24:0); PGP(i-12:0/i-24:0); Phosphate; Pyrophosphate; Water

Reactions
1. NADH + Dihydroxyacetone phosphate + Hydrogen Ion => NAD + Glycerol 3-phosphate; enzyme: Glycerol-3-phosphate dehydrogenase [NAD(+)], cytoplasmic (GPD1)
2. Isododecanoyl-CoA + Glycerol 3-phosphate => Coenzyme A + LPA(i-12:0/0:0); enzyme: Glycerol-3-phosphate acyltransferase 1, mitochondrial (GPAM)
3. LPA(i-12:0/0:0) + Isotetracosanoyl-CoA => Coenzyme A + PA(i-12:0/i-24:0); enzyme: 1-acyl-sn-glycerol-3-phosphate acyltransferase epsilon (AGPAT5)
4. PA(i-12:0/i-24:0) + Cytidine triphosphate => CDP-DG(i-12:0/i-24:0) + Pyrophosphate; enzyme: Phosphatidate cytidylyltransferase 2 (CDS2); EC 2.7.7.41
5. CDP-DG(i-12:0/i-24:0) + Glycerol 3-phosphate => Cytidine monophosphate + PGP(i-12:0/i-24:0); enzyme: CDP-diacylglycerol--glycerol-3-phosphate 3-phosphatidyltransferase, mitochondrial (PGS1); EC 2.7.8.5
6. Water + PGP(i-12:0/i-24:0) => PG(i-12:0/i-24:0) + Phosphate; enzyme: Phosphatidylglycerophosphatase and protein-tyrosine phosphatase 1 (PTPMT1)
7. PG(i-12:0/i-24:0) + CDP-DG(i-15:0/i-24:0) => Cytidine monophosphate + CL(i-12:0/i-24:0/i-15:0/i-24:0); enzyme: Cardiolipin synthase (CRLS1)

Linked pathways
Glycolysis via Dihydroxyacetone phosphate

References
PMID 16678169, PMID 21173190, PMID 22409430, PMID 18238778, PMID 16460752, PMID 24549054, PMID 7772607, PMID 14702039, PMID 17974005